A KEGG organism pathway
Organism: Methylobacterium sp. XJLW (Prokaryotes > Bacteria > Alphaproteobacteria > Methylobacterium)
Genes are placed on KEGG's reference pathway by orthology. The organism may not use every step.
Only part of this genome's gene assignments is listed here.

[Reaction sequence 1]
1) L-Serine <=> O-Acetyl-L-serine. L-Serine + Acetyl-CoA <=> O-Acetyl-L-serine + CoA (R00586, EC 2.3.1.30). Catalysed by serine O-acetyltransferase: A3862_03280, A3862_03285.
2) O-Acetyl-L-serine + Hydrogen sulfide <=> L-Cysteine. O-Acetyl-L-serine + Hydrogen sulfide <=> L-Cysteine + Acetate (R00897, EC 2.5.1.47). Catalysed by cysteine synthase: A3862_14625, A3862_25090.

[Reaction sequence 2 (genes listed for only part of it)]
1) Acetyl-CoA + Oxaloacetate <=> Citrate. Citrate + CoA <=> Acetyl-CoA + H2O + Oxaloacetate (R00351, EC 2.3.3.1). Catalysed by citrate synthase: A3862_20810.
2) Citrate <=> cis-Aconitate. Citrate <=> cis-Aconitate + H2O (R01325, EC 4.2.1.3). Catalysed by aconitate hydratase: A3862_13555, A3862_28770.
3) cis-Aconitate <=> Isocitrate. Isocitrate <=> cis-Aconitate + H2O (R01900, EC 4.2.1.3). Catalysed by aconitate hydratase: A3862_13555, A3862_28770.
4) Isocitrate <=> Glyoxylate. Reaction R00479.
5) Acetyl-CoA + Glyoxylate <=> (S)-Malate. (S)-Malate + CoA <=> Acetyl-CoA + H2O + Glyoxylate (R00472, EC 2.3.3.9). Catalysed by malate synthase: A3862_22290.
6) (S)-Malate <=> Oxaloacetate. (S)-Malate + NAD+ <=> Oxaloacetate + NADH + H+ (R00342, EC 1.1.1.37). Catalysed by malate dehydrogenase: A3862_25980.

[Reaction sequence 3 (genes listed for only part of it)]
1) Ammonia <=> L-Glutamine. ATP + L-Glutamate + Ammonia <=> ADP + Orthophosphate + L-Glutamine (R00253, EC 6.3.1.2). Catalysed by glutamine synthetase: A3862_05500, A3862_05505.
2) L-Glutamine <=> Carbamoyl phosphate. 2 ATP + L-Glutamine + HCO3- + H2O <=> 2 ADP + Orthophosphate + L-Glutamate + Carbamoyl phosphate (R00575, EC 6.3.5.5). Catalysed by carbamoyl-phosphate synthase large subunit: A3862_28095.
3) Carbamoyl phosphate <=> L-Citrulline. Reaction R01398.
4) L-Citrulline <=> N-(L-Arginino)succinate. ATP + L-Citrulline + L-Aspartate <=> AMP + Diphosphate + N-(L-Arginino)succinate (R01954, EC 6.3.4.5). Catalysed by argininosuccinate synthase: A3862_27885.
5) N-(L-Arginino)succinate <=> L-Arginine. N-(L-Arginino)succinate <=> Fumarate + L-Arginine (R01086, EC 4.3.2.1). Catalysed by argininosuccinate lyase: A3862_27775.
6) L-Arginine <=> CO2 + Ammonia. Reaction R13308.

[Reaction sequence 4 (genes listed for only part of it)]
1) Dimethylallyl diphosphate + Isopentenyl diphosphate <=> Geranyl diphosphate. Dimethylallyl diphosphate + Isopentenyl diphosphate <=> Diphosphate + Geranyl diphosphate (R01658, EC 2.5.1.1). Catalysed by farnesyl diphosphate synthase: A3862_27870.
2) Geranyl diphosphate + Isopentenyl diphosphate <=> trans,trans-Farnesyl diphosphate. Geranyl diphosphate + Isopentenyl diphosphate <=> Diphosphate + trans,trans-Farnesyl diphosphate (R02003, EC 2.5.1.10). Catalysed by farnesyl diphosphate synthase: A3862_27870.
3) trans,trans-Farnesyl diphosphate + Isopentenyl diphosphate <=> Geranylgeranyl diphosphate. Reaction R02061.

[Further reactions]
  Acetyl-CoA <=> Acetoacetyl-CoA. 2 Acetyl-CoA <=> CoA + Acetoacetyl-CoA (R00238, EC 2.3.1.9). Catalysed by acetyl-CoA C-acetyltransferase: A3862_02225, A3862_05550, A3862_09135, A3862_25280, A3862_27095.
  Pyruvate <=> (S)-2-Acetolactate. (S)-2-Acetolactate + CO2 <=> 2 Pyruvate (R00226, EC 2.2.1.6). Catalysed by acetolactate synthase I/II/III large subunit: A3862_04090, A3862_05130, A3862_18765, A3862_20250, A3862_26080; acetolactate synthase I/III small subunit: A3862_04085.
  2-Oxobutanoate <=> (S)-2-Aceto-2-hydroxybutanoate. Pyruvate + 2-Oxobutanoate <=> (S)-2-Aceto-2-hydroxybutanoate + CO2 (R08648, EC 2.2.1.6). Catalysed by acetolactate synthase I/II/III large subunit: A3862_04090, A3862_05130, A3862_18765, A3862_20250, A3862_26080; acetolactate synthase I/III small subunit: A3862_04085.
  5-(5-Phospho-D-ribosylaminoformimino)-1-(5-phosphoribosyl)-imidazole-4-carboxamide <=> N-(5'-Phospho-D-1'-ribulosylformimino)-5-amino-1-(5''-phospho-D-ribosyl)-4-imidazolecarboxamide (R04640, EC 5.3.1.16). Catalysed by phosphoribosylformimino-5-aminoimidazole carboxamide ribotide isomerase: A3862_28605.
  L-Histidinol <=> L-Histidinal. L-Histidinol + NAD+ <=> L-Histidinal + NADH + H+ (R03012, EC 1.1.1.23). Catalysed by histidinol dehydrogenase: A3862_13885.
  L-Histidinal <=> L-Histidine. L-Histidinal + H2O + NAD+ <=> L-Histidine + NADH + H+ (R01163, EC 1.1.1.23). Catalysed by histidinol dehydrogenase: A3862_13885.
  Hydroxymethylbilane <=> Uroporphyrinogen III. Hydroxymethylbilane <=> Uroporphyrinogen III + H2O (R03165, EC 4.2.1.75). Catalysed by uroporphyrinogen-III synthase: A3862_20605.
  Uroporphyrinogen III <=> Coproporphyrinogen III. Uroporphyrinogen III <=> Coproporphyrinogen III + 4 CO2 (R03197, EC 4.1.1.37). Catalysed by uroporphyrinogen decarboxylase: A3862_09920.
  2-Phosphoglycolate <=> Glycolate. 2-Phosphoglycolate + H2O <=> Glycolate + Orthophosphate (R01334, EC 3.1.3.18). Catalysed by phosphoglycolate phosphatase: A3862_09150, A3862_11570, A3862_18250, A3862_26290.
  Glycolate + Oxygen <=> Glyoxylate + Hydrogen peroxide (R00475, EC 1.1.3.15). Catalysed by glycolate dehydrogenase FAD-linked subunit: A3862_09750; glycolate dehydrogenase FAD-binding subunit: A3862_08135; glycolate dehydrogenase iron-sulfur subunit: A3862_08140.
  Hydrogen peroxide <=> Oxygen. 2 Hydrogen peroxide <=> Oxygen + 2 H2O (R00009, EC 1.11.1.6). Catalysed by catalase: A3862_21490, A3862_27765.
  Glyoxylate + L-Glutamate <=> 2-Oxoglutarate + Glycine. Glycine + 2-Oxoglutarate <=> Glyoxylate + L-Glutamate (R00372, EC 2.6.1.44). Catalysed by alanine-glyoxylate transaminase / serine-glyoxylate transaminase / serine-pyruvate transaminase: A3862_13135.
  Glycine <=> L-Serine. 5,10-Methylenetetrahydrofolate + Glycine + H2O <=> Tetrahydrofolate + L-Serine (R00945, EC 2.1.2.1). Catalysed by glycine hydroxymethyltransferase: glyA (A3862_11655).
  L-Serine + Glyoxylate <=> Hydroxypyruvate + Glycine (R00588, EC 2.6.1.45). Catalysed by alanine-glyoxylate transaminase / serine-glyoxylate transaminase / serine-pyruvate transaminase: A3862_13135.
  Hydroxypyruvate <=> D-Glycerate. D-Glycerate + NAD+ <=> Hydroxypyruvate + NADH + H+ (R01388, EC 1.1.1.26, 1.1.1.29, 1.1.1.81). Catalysed by glyoxylate reductase: A3862_18310; glycerate dehydrogenase: A3862_13140; glyoxylate/hydroxypyruvate reductase: A3862_03185.
  Hydroxypyruvate <=> D-Glycerate. D-Glycerate + NADP+ <=> Hydroxypyruvate + NADPH + H+ (R01392, EC 1.1.1.79, 1.1.1.81). Catalysed by glyoxylate/hydroxypyruvate reductase: A3862_03185.
  Glycine <=> Ammonia. Glycine + Tetrahydrofolate + NAD+ <=> 5,10-Methylenetetrahydrofolate + Ammonia + CO2 + NADH + H+ (R01221, EC 1.4.1.27). Catalysed by dihydrolipoyl dehydrogenase: A3862_02640, A3862_12865, A3862_25610, A3862_25945; glycine cleavage system T protein (aminomethyltransferase): A3862_04335.
  Riboflavin <=> FMN. ATP + Riboflavin <=> ADP + FMN (R00549, EC 2.7.1.26). Catalysed by riboflavin kinase / FMN adenylyltransferase: A3862_26135.
  FMN <=> FAD. ATP + FMN <=> Diphosphate + FAD (R00161, EC 2.7.7.2). Catalysed by riboflavin kinase / FMN adenylyltransferase: A3862_26135.
  Demethylmenaquinol <=> Menaquinol. Demethylmenaquinol + S-Adenosyl-L-methionine <=> Menaquinol + S-Adenosyl-L-homocysteine (R09736, EC 2.1.1.163). Catalysed by demethylmenaquinone methyltransferase / 2-methoxy-6-polyprenyl-1,4-benzoquinol methylase: A3862_18395.
  2-Methoxy-6-all-trans-polyprenyl-1,4-benzoquinol <=> 5-Methoxy-2-methyl-3-(all-trans-polyprenyl)benzene-1,4-diol. S-Adenosyl-L-methionine + 2-Methoxy-6-all-trans-polyprenyl-1,4-benzoquinol <=> S-Adenosyl-L-homocysteine + 5-Methoxy-2-methyl-3-(all-trans-polyprenyl)benzene-1,4-diol (R09737, EC 2.1.1.201). Catalysed by demethylmenaquinone methyltransferase / 2-methoxy-6-polyprenyl-1,4-benzoquinol methylase: A3862_18395.
  2-C-Methyl-D-erythritol 4-phosphate <=> 4-(Cytidine 5'-diphospho)-2-C-methyl-D-erythritol. 2-C-Methyl-D-erythritol 4-phosphate + CTP <=> 4-(Cytidine 5'-diphospho)-2-C-methyl-D-erythritol + Diphosphate (R05633, EC 2.7.7.60). Catalysed by 2-C-methyl-D-erythritol 4-phosphate cytidylyltransferase / 2-C-methyl-D-erythritol 2,4-cyclodiphosphate synthase: ispDF (A3862_19955).
  2-Phospho-4-(cytidine 5'-diphospho)-2-C-methyl-D-erythritol <=> 2-C-Methyl-D-erythritol 2,4-cyclodiphosphate. 2-Phospho-4-(cytidine 5'-diphospho)-2-C-methyl-D-erythritol <=> 2-C-Methyl-D-erythritol 2,4-cyclodiphosphate + CMP (R05637, EC 4.6.1.12). Catalysed by 2-C-methyl-D-erythritol 4-phosphate cytidylyltransferase / 2-C-methyl-D-erythritol 2,4-cyclodiphosphate synthase: ispDF.
  Indoleglycerol phosphate <=> Indole. Indoleglycerol phosphate <=> Indole + D-Glyceraldehyde 3-phosphate (R02340, EC 4.2.1.20). Catalysed by tryptophan synthase alpha chain: A3862_14535.
  3-Dehydroquinate <=> 3-Dehydroshikimate. 3-Dehydroquinate <=> 3-Dehydroshikimate + H2O (R03084, EC 4.2.1.10). Catalysed by 3-dehydroquinate dehydratase II: A3862_04110.
  Amylose <=> Starch (R02110, EC 2.4.1.18). Catalysed by 1,4-alpha-glucan branching enzyme: A3862_22885.
  Starch <=> Maltodextrin. Starch + n H2O <=> (n+1) Maltodextrin (R11261, EC 3.2.1.68). Catalysed by isoamylase: A3862_24830.
  Indoleglycerol phosphate <=> L-Tryptophan. L-Serine + Indoleglycerol phosphate <=> L-Tryptophan + D-Glyceraldehyde 3-phosphate + H2O (R02722, EC 4.2.1.20). Catalysed by tryptophan synthase alpha chain: A3862_14535.
  3-Methyl-2-oxobutanoic acid <=> 2-Dehydropantoate. 5,10-Methylenetetrahydrofolate + 3-Methyl-2-oxobutanoic acid + H2O <=> Tetrahydrofolate + 2-Dehydropantoate (R01226, EC 2.1.2.11). Catalysed by 3-methyl-2-oxobutanoate hydroxymethyltransferase: A3862_21130.
  O-Phospho-L-homoserine <=> L-Threonine. O-Phospho-L-homoserine + H2O <=> L-Threonine + Orthophosphate (R01466, EC 4.2.3.1). Catalysed by threonine synthase: A3862_23145.
  dTDP-4-oxo-6-deoxy-D-glucose <=> dTDP-4-dehydro-beta-L-rhamnose (R06514, EC 5.1.3.13). Catalysed by dTDP-4-dehydrorhamnose 3,5-epimerase: A3862_18890.
  3-Methyl-2-oxobutanoic acid + Acetyl-CoA <=> alpha-Isopropylmalate. alpha-Isopropylmalate + CoA <=> Acetyl-CoA + 3-Methyl-2-oxobutanoic acid + H2O (R01213, EC 2.3.3.13). Catalysed by 2-isopropylmalate synthase: A3862_18415.
  L-Histidine => Hercynine. L-Histidine + 3 S-Adenosyl-L-methionine + H+ <=> Hercynine + 3 S-Adenosyl-L-homocysteine (R01169, EC 2.1.1.44). Catalysed by L-histidine Nalpha-methyltransferase: A3862_26640.
  Acyl-carrier protein + Malonyl-CoA <=> Malonyl-[acyl-carrier protein]. Malonyl-CoA + Acyl-carrier protein <=> CoA + Malonyl-[acyl-carrier protein] (R01626, EC 2.3.1.39). Catalysed by [acyl-carrier-protein] S-malonyltransferase: A3862_01395, A3862_21450.
  Acetyl-CoA <=> Malonyl-CoA. ATP + Acetyl-CoA + HCO3- <=> ADP + Orthophosphate + Malonyl-CoA (R00742, EC 6.4.1.2). Catalysed by acetyl-CoA carboxylase carboxyl transferase subunit beta: A3862_14540; acetyl-CoA carboxylase biotin carboxyl carrier protein: A3862_18235.
  Acetaldehyde <=> Acetate. Acetaldehyde + NAD+ + H2O <=> Acetate + NADH + H+ (R00710, EC 1.2.1.3). Catalysed by aldehyde dehydrogenase (NAD+): A3862_07665.
  Acetate <=> Acetyl-CoA. ATP + Acetate + CoA <=> AMP + Diphosphate + Acetyl-CoA (R00235, EC 6.2.1.1). Catalysed by acetyl-CoA synthetase: A3862_02700, A3862_12535.
  Acetaldehyde <=> Acetate. Acetaldehyde + NADP+ + H2O <=> Acetate + NADPH + H+ (R00711, EC 1.2.1.-). Catalysed by aldehyde dehydrogenase: A3862_01505.
  Malonyl-CoA <=> Dodecanoyl-[acyl-carrier protein]. Malonyl-CoA + Acetyl-CoA <=> Dodecanoyl-[acyl-carrier protein] (R11671). Catalysed by 3-oxoacyl-[acyl-carrier protein] reductase: A3862_05155, A3862_16600, fabG (A3862_17530), A3862_21445, A3862_22270, A3862_29035; enoyl-[acyl-carrier protein] reductase I: A3862_03055, A3862_18335; [acyl-carrier-protein] S-malonyltransferase: A3862_01395, A3862_21450.
  Pyruvate <=> Acetyl-CoA. Pyruvate + CoA + NAD+ <=> Acetyl-CoA + CO2 + NADH + H+ (R00209, EC 1.2.1.104). Catalysed by pyruvate dehydrogenase E1 component subunit alpha: A3862_25635; dihydrolipoyl dehydrogenase: A3862_02640, A3862_12865, A3862_25610, A3862_25945; pyruvate dehydrogenase E2 component (dihydrolipoyllysine-residue acetyltransferase): A3862_02635, A3862_25615.
  Dopamine <=> 3,4-Dihydroxyphenylacetaldehyde. Dopamine + H2O + Oxygen <=> 3,4-Dihydroxyphenylacetaldehyde + Ammonia + Hydrogen peroxide (R04300, EC 1.4.3.4). Catalysed by monoamine oxidase: A3862_04790, A3862_26630.
  2-Oxoglutarate <=> Succinyl-CoA. 2-Oxoglutarate + CoA + NAD+ <=> Succinyl-CoA + CO2 + NADH + H+ (R08549, EC 1.2.1.105). Catalysed by 2-oxoglutarate dehydrogenase E1 component: A3862_25965; dihydrolipoyl dehydrogenase: A3862_02640, A3862_12865, A3862_25610, A3862_25945; 2-oxoglutarate dehydrogenase E2 component (dihydrolipoamide succinyltransferase): A3862_25955.
  L-Glutamate <=> 2-Oxoglutarate. 2 L-Glutamate + NADP+ <=> L-Glutamine + 2-Oxoglutarate + NADPH + H+ (R00114, EC 1.4.1.13). Catalysed by glutamate synthase (NADPH) small chain: gltD (A3862_02070).
  L-Glutamate <=> L-Glutamyl 5-phosphate. ATP + L-Glutamate <=> ADP + L-Glutamyl 5-phosphate (R00239, EC 2.7.2.11). Catalysed by glutamate 5-kinase: A3862_01735.
  N-Acetyl-L-glutamate <=> N-Acetyl-L-glutamate 5-phosphate. ATP + N-Acetyl-L-glutamate <=> ADP + N-Acetyl-L-glutamate 5-phosphate (R02649, EC 2.7.2.8). Catalysed by acetylglutamate kinase: A3862_25805.
  Uroporphyrinogen I <=> Coproporphyrinogen I. Uroporphyrinogen I <=> Coproporphyrinogen I + 4 CO2 (R04972, EC 4.1.1.37). Catalysed by uroporphyrinogen decarboxylase: A3862_09920.
  Protoporphyrin <=> Magnesium protoporphyrin. ATP + Protoporphyrin + Magnesium cation + H2O <=> ADP + Orthophosphate + Magnesium protoporphyrin + 2 H+ (R03877, EC 6.6.1.1). Catalysed by magnesium chelatase subunit D: bchD (A3862_21755); magnesium chelatase subunit I: A3862_21750.
  3-Phospho-D-glycerate <=> 3-Phospho-D-glyceroyl phosphate. ATP + 3-Phospho-D-glycerate <=> ADP + 3-Phospho-D-glyceroyl phosphate (R01512, EC 2.7.2.3). Catalysed by phosphoglycerate kinase: A3862_01460.
  3-Phospho-D-glycerate <=> 3-Phosphonooxypyruvate. 3-Phospho-D-glycerate + NAD+ <=> 3-Phosphonooxypyruvate + NADH + H+ (R01513, EC 1.1.1.95). Catalysed by D-3-phosphoglycerate dehydrogenase / 2-oxoglutarate reductase: A3862_09340, A3862_23830.
  L-Serine <=> O-Phospho-L-serine. O-Phospho-L-serine + H2O <=> L-Serine + Orthophosphate (R00582, EC 3.1.3.3). Catalysed by phosphoserine phosphatase: A3862_08775.
  L-Cystathionine <=> L-Homocysteine. L-Cystathionine + H2O <=> L-Homocysteine + Ammonia + Pyruvate (R01286, EC 4.4.1.13). Catalysed by cysteine-S-conjugate beta-lyase: A3862_19980.
  D-Glycerate <=> 2-Phospho-D-glycerate. D-Glycerate + ATP <=> 2-Phospho-D-glycerate + ADP (R08572, EC 2.7.1.165). Catalysed by glycerate 2-kinase: A3862_01620.
  2-Phospho-D-glycerate <=> 3-Phospho-D-glycerate (R01518, EC 5.4.2.11, 5.4.2.12). Catalysed by 2,3-bisphosphoglycerate-dependent phosphoglycerate mutase: A3862_01680; 2,3-bisphosphoglycerate-independent phosphoglycerate mutase: A3862_08495; 2,3-bisphosphoglycerate-independent phosphoglycerate mutase: A3862_05080.
  Ammonia <=> L-Glutamine. L-Glutamine + H2O <=> L-Glutamate + Ammonia (R00256, EC 3.5.1.2, 6.3.5.5). Catalysed by glutaminase: A3862_13800; carbamoyl-phosphate synthase large subunit: A3862_28095; phosphoribosylformylglycinamidine synthase subunit PurQ / glutaminase: A3862_09555.
  L-Proline <=> (S)-1-Pyrroline-5-carboxylate. L-Proline + Quinone <=> (S)-1-Pyrroline-5-carboxylate + Hydroquinone (R01253, EC 1.5.5.2). Catalysed by RHH-type transcriptional regulator, proline utilization regulon repressor / proline dehydrogenase / delta 1-pyrroline-5-carboxylate dehydrogenase: putA (A3862_16670).
  Links D-Glyceraldehyde and D-Glycerate. D-Glyceraldehyde + NAD+ + H2O <=> D-Glycerate + NADH + H+ (R01752, EC 1.2.1.3). Catalysed by aldehyde dehydrogenase (NAD+): A3862_07665.
  Phosphatidate <=> 1-Acyl-sn-glycerol 3-phosphate. Phosphatidate + CoA <=> 1-Acyl-sn-glycerol 3-phosphate + Acyl-CoA (R02241, EC 2.3.1.51). Catalysed by 1-acyl-sn-glycerol-3-phosphate acyltransferase: A3862_12695, A3862_18580.
  L-Ornithine <=> Putrescine. L-Ornithine <=> Putrescine + CO2 (R00670, EC 4.1.1.17). Catalysed by ornithine decarboxylase: A3862_08115, A3862_09345.
  sn-Glycerol 3-phosphate <=> 1-Acyl-sn-glycerol 3-phosphate. Acyl phosphate + sn-Glycerol 3-phosphate <=> 1-Acyl-sn-glycerol 3-phosphate + Orthophosphate (R12241, EC 2.3.1.275). Catalysed by acyl phosphate:glycerol-3-phosphate acyltransferase: A3862_28590.
  2-Polyprenyl-6-methoxy-1,4-benzoquinone <=> 2-Polyprenyl-3-methyl-6-methoxy-1,4-benzoquinone. 2-Polyprenyl-6-methoxy-1,4-benzoquinone + S-Adenosyl-L-methionine <=> 2-Polyprenyl-3-methyl-6-methoxy-1,4-benzoquinone + S-Adenosyl-L-homocysteine (R08774). Catalysed by demethylmenaquinone methyltransferase / 2-methoxy-6-polyprenyl-1,4-benzoquinol methylase: A3862_18395.
  D-Fructose 1,6-bisphosphate <=> Glycerone phosphate + D-Glyceraldehyde 3-phosphate (R01068, EC 4.1.2.13). Catalysed by fructose-bisphosphate aldolase, class I: A3862_25045.
  D-Glyceraldehyde 3-phosphate + D-Fructose 6-phosphate <=> D-Erythrose 4-phosphate + D-Xylulose 5-phosphate. D-Fructose 6-phosphate + D-Glyceraldehyde 3-phosphate <=> D-Erythrose 4-phosphate + D-Xylulose 5-phosphate (R01067, EC 2.2.1.1). Catalysed by transketolase: A3862_16840.
  D-Glyceraldehyde 3-phosphate + Sedoheptulose 7-phosphate <=> D-Xylulose 5-phosphate + D-Ribose 5-phosphate. Sedoheptulose 7-phosphate + D-Glyceraldehyde 3-phosphate <=> D-Ribose 5-phosphate + D-Xylulose 5-phosphate (R01641, EC 2.2.1.1). Catalysed by transketolase: A3862_16840.
  D-Ribose 5-phosphate <=> D-Ribulose 5-phosphate (R01056, EC 5.3.1.6). Catalysed by ribose 5-phosphate isomerase A: A3862_18260.
  D-Glyceraldehyde 3-phosphate + Sedoheptulose 7-phosphate <=> D-Erythrose 4-phosphate + D-Fructose 6-phosphate. Sedoheptulose 7-phosphate + D-Glyceraldehyde 3-phosphate <=> D-Erythrose 4-phosphate + D-Fructose 6-phosphate (R08575, EC 2.2.1.2). Catalysed by transaldolase / glucose-6-phosphate isomerase: A3862_19250.
  D-Fructose 6-phosphate <=> D-Fructose 1,6-bisphosphate. D-Fructose 1,6-bisphosphate + H2O <=> D-Fructose 6-phosphate + Orthophosphate (R00762, EC 3.1.3.11). Catalysed by fructose-1,6-bisphosphatase I: A3862_13655; fructose-1,6-bisphosphatase II / sedoheptulose-1,7-bisphosphatase: A3862_17205.
  2-Oxoadipate <=> Glutaryl-CoA. 2-Oxoadipate + CoA + NAD+ <=> Glutaryl-CoA + CO2 + NADH + H+ (R01933, EC 1.2.1.-). Catalysed by dihydrolipoyl dehydrogenase: A3862_02640, A3862_12865, A3862_25610, A3862_25945; 2-oxoglutarate dehydrogenase E2 component (dihydrolipoamide succinyltransferase): A3862_25955.
  Indole <=> L-Tryptophan. L-Serine + Indole <=> L-Tryptophan + H2O (R00674, EC 4.2.1.20). Catalysed by tryptophan synthase alpha chain: A3862_14535.
  L-Arginine <=> Urea + L-Ornithine. L-Arginine + H2O <=> L-Ornithine + Urea (R00551, EC 3.5.3.1). Catalysed by arginase: A3862_18465.
  Propanoyl-CoA <=> (S)-Methylmalonyl-CoA. ATP + Propanoyl-CoA + HCO3- <=> ADP + Orthophosphate + (S)-Methylmalonyl-CoA (R01859, EC 6.4.1.3). Catalysed by propionyl-CoA carboxylase alpha subunit: A3862_18010; propionyl-CoA carboxylase beta subunit: A3862_17610.
  Isocitrate <=> Oxalosuccinate. Isocitrate + NADP+ <=> Oxalosuccinate + NADPH + H+ (R01899, EC 1.1.1.42). Catalysed by isocitrate dehydrogenase: A3862_02260.
  Oxalosuccinate <=> 2-Oxoglutarate. Oxalosuccinate <=> 2-Oxoglutarate + CO2 (R00268, EC 1.1.1.42). Catalysed by isocitrate dehydrogenase: A3862_02260.
  alpha-D-Glucose 6-phosphate <=> beta-D-Glucose 6-phosphate (R02739, EC 5.3.1.9). Catalysed by transaldolase / glucose-6-phosphate isomerase: A3862_19250.
  beta-D-Glucose 6-phosphate <=> D-Glucono-1,5-lactone 6-phosphate. beta-D-Glucose 6-phosphate + NADP+ <=> D-Glucono-1,5-lactone 6-phosphate + NADPH + H+ (R02736, EC 1.1.1.363, 1.1.1.49). Catalysed by glucose-6-phosphate 1-dehydrogenase: A3862_09800.
  beta-D-Glucose 6-phosphate <=> D-Glucono-1,5-lactone 6-phosphate. beta-D-Glucose 6-phosphate + NAD+ <=> D-Glucono-1,5-lactone 6-phosphate + NADH + H+ (R10907, EC 1.1.1.363). Catalysed by glucose-6-phosphate 1-dehydrogenase: A3862_09800.
  alpha-D-Glucose 6-phosphate <=> beta-D-Fructose 6-phosphate (R02740, EC 5.3.1.9). Catalysed by transaldolase / glucose-6-phosphate isomerase: A3862_19250.
  alpha-D-Glucose 6-phosphate <=> D-Fructose 6-phosphate (R13199, EC 5.3.1.9). Catalysed by transaldolase / glucose-6-phosphate isomerase: A3862_19250.
  D-Glucose 6-phosphate <=> D-Glucose. ATP + D-Glucose <=> ADP + D-Glucose 6-phosphate (R00299, EC 2.7.1.2). Catalysed by glucokinase: A3862_03200.
  D-Glucono-1,5-lactone <=> D-Gluconic acid. D-Glucono-1,5-lactone + H2O <=> D-Gluconic acid (R01519, EC 3.1.1.17). Catalysed by gluconolactonase: A3862_20225.
  D-Glucose 6-phosphate <=> D-Fructose 6-phosphate (R00771, EC 5.3.1.9). Catalysed by transaldolase / glucose-6-phosphate isomerase: A3862_19250.
  Starch <=> D-Glucose 1-phosphate. Starch + Orthophosphate <=> Amylose + D-Glucose 1-phosphate (R02111, EC 2.4.1.1). Catalysed by 4-alpha-glucanotransferase: A3862_22870.
  L-Homoserine <=> O-Succinyl-L-homoserine. Succinyl-CoA + L-Homoserine <=> CoA + O-Succinyl-L-homoserine (R01777, EC 2.3.1.46). Catalysed by homoserine O-acetyltransferase/O-succinyltransferase: A3862_21540.
  O-Succinyl-L-homoserine <=> Succinate + L-Cystathionine. O-Succinyl-L-homoserine + L-Cysteine <=> L-Cystathionine + Succinate (R03260, EC 2.5.1.48). Catalysed by cystathionine gamma-synthase: A3862_09325.
  Succinate <=> Fumarate. Quinone + Succinate <=> Hydroquinone + Fumarate (R02164, EC 1.3.5.1). Catalysed by succinate dehydrogenase flavoprotein subunit: A3862_28660; succinate dehydrogenase iron-sulfur subunit: A3862_28655; succinate dehydrogenase cytochrome b subunit: A3862_28670; succinate dehydrogenase membrane anchor subunit: A3862_28665.
  Penicillin <=> Penicilloic acid. Penicillin + H2O <=> Penicilloic acid (R06363, EC 3.5.2.6). Catalysed by beta-lactamase class A: A3862_10630.
  Aminofructose 6-phosphate <=> Iminoerythrose 4-phosphate. Aminofructose 6-phosphate + D-Ribose 5-phosphate <=> Iminoerythrose 4-phosphate + Sedoheptulose 7-phosphate (R06590, EC 2.2.1.1). Catalysed by transketolase: A3862_16840.
  AMP <=> ADP. ATP + AMP <=> 2 ADP (R00127, EC 2.7.4.3). Catalysed by adenylate kinase: A3862_19810.
  Xanthosine 5'-phosphate <=> Xanthosine. Xanthosine 5'-phosphate + H2O <=> Xanthosine + Orthophosphate (R02719, EC 3.1.3.5). Catalysed by 5'/3'-nucleotidase: A3862_19385.
  L-Asparagine <=> L-Aspartate. L-Asparagine + H2O <=> L-Aspartate + Ammonia (R00485, EC 3.5.1.1). Catalysed by L-asparaginase: A3862_11085.
  Sulfate <=> Adenylyl sulfate. ATP + Sulfate <=> Diphosphate + Adenylyl sulfate (R00529, EC 2.7.7.4). Catalysed by sulfate adenylyltransferase subunit 1: A3862_21955.
  N-Acetylornithine <=> L-Ornithine. N-Acetylornithine + H2O <=> Acetate + L-Ornithine (R00669, EC 3.5.1.16). Catalysed by acetylornithine deacetylase: A3862_19215, A3862_23110.
  Ethanol <=> Acetaldehyde. Ethanol + NAD+ <=> Acetaldehyde + NADH + H+ (R00754, EC 1.1.1.1). Catalysed by alcohol dehydrogenase, propanol-preferring: A3862_11245.
  5-Phosphoribosylamine <=> 5-Phospho-alpha-D-ribose 1-diphosphate. 5-Phosphoribosylamine + Diphosphate + L-Glutamate <=> L-Glutamine + 5-Phospho-alpha-D-ribose 1-diphosphate + H2O (R01072, EC 2.4.2.14). Catalysed by amidophosphoribosyltransferase: A3862_11975.
  Butanoyl-CoA <=> Crotonoyl-CoA. Butanoyl-CoA + FAD <=> FADH2 + Crotonoyl-CoA (R01175, EC 1.3.8.7). Catalysed by acyl-CoA dehydrogenase: A3862_09140, A3862_17535.
  Phenyllactate <=> Phenylpyruvate. Phenyllactate + NAD+ <=> Phenylpyruvate + NADH + H+ (R01370, EC 1.1.1.237). Catalysed by hydroxycarboxylate dehydrogenase B: A3862_16640.
  Phenyllactate <=> Phenylpyruvate. Phenyllactate + NADP+ <=> Phenylpyruvate + NADPH + H+ (R01371, EC 1.1.1.237). Catalysed by hydroxycarboxylate dehydrogenase B: A3862_16640.
  alpha-D-Glucose <=> beta-D-Glucose (R01602, EC 5.1.3.3). Catalysed by aldose 1-epimerase: A3862_10480.
  beta-D-Glucose <=> beta-D-Glucose 6-phosphate. ATP + beta-D-Glucose <=> ADP + beta-D-Glucose 6-phosphate (R01600, EC 2.7.1.2). Catalysed by glucokinase: A3862_03200.
  alpha-D-Glucose <=> alpha-D-Glucose 6-phosphate. ATP + alpha-D-Glucose <=> ADP + alpha-D-Glucose 6-phosphate (R01786, EC 2.7.1.2). Catalysed by glucokinase: A3862_03200.
  (S)-3-Hydroxybutanoyl-CoA <=> Acetoacetyl-CoA. (S)-3-Hydroxybutanoyl-CoA + NAD+ <=> Acetoacetyl-CoA + NADH + H+ (R01975, EC 1.1.1.35). Catalysed by 3-hydroxyacyl-CoA dehydrogenase / enoyl-CoA hydratase / 3-hydroxybutyryl-CoA epimerase: A3862_02210.
  N-Acetylornithine <=> N-Acetyl-L-glutamate 5-semialdehyde. N-Acetylornithine + 2-Oxoglutarate <=> N-Acetyl-L-glutamate 5-semialdehyde + L-Glutamate (R02283, EC 2.6.1.11). Catalysed by acetylornithine/N-succinyldiaminopimelate aminotransferase: A3862_19190.
  (S)-3-Hydroxybutanoyl-CoA <=> Crotonoyl-CoA. (S)-3-Hydroxybutanoyl-CoA <=> Crotonoyl-CoA + H2O (R03026, EC 4.2.1.150, 4.2.1.17). Catalysed by enoyl-CoA hydratase: A3862_12530; short-chain-enoyl-CoA hydratase: A3862_17230; 3-hydroxyacyl-CoA dehydrogenase / enoyl-CoA hydratase / 3-hydroxybutyryl-CoA epimerase: A3862_02210.
  (S)-2-Methylbutanoyl-CoA <=> 2-Methylbut-2-enoyl-CoA. (S)-2-Methylbutanoyl-CoA + Acceptor <=> 2-Methylbut-2-enoyl-CoA + Reduced acceptor (R03172, EC 1.3.8.7). Catalysed by acyl-CoA dehydrogenase: A3862_09140, A3862_17535.
  (R)-3-(4-Hydroxyphenyl)lactate <=> 3-(4-Hydroxyphenyl)pyruvate. (R)-3-(4-Hydroxyphenyl)lactate + NAD+ <=> 3-(4-Hydroxyphenyl)pyruvate + NADH + H+ (R03337, EC 1.1.1.237). Catalysed by hydroxycarboxylate dehydrogenase B: A3862_16640.
  (R)-3-(4-Hydroxyphenyl)lactate <=> 3-(4-Hydroxyphenyl)pyruvate. (R)-3-(4-Hydroxyphenyl)lactate + NADP+ <=> 3-(4-Hydroxyphenyl)pyruvate + NADPH + H+ (R03339, EC 1.1.1.237). Catalysed by hydroxycarboxylate dehydrogenase B: A3862_16640.
  5'-Phosphoribosyl-N-formylglycinamide <=> 2-(Formamido)-N1-(5'-phosphoribosyl)acetamidine. ATP + 5'-Phosphoribosyl-N-formylglycinamide + L-Glutamine + H2O <=> ADP + Orthophosphate + 2-(Formamido)-N1-(5'-phosphoribosyl)acetamidine + L-Glutamate (R04463, EC 6.3.5.3). Catalysed by phosphoribosylformylglycinamidine synthase subunit PurQ / glutaminase: A3862_09555.
  5-Carboxyamino-1-(5-phospho-D-ribosyl)imidazole <=> 1-(5-Phospho-D-ribosyl)-5-amino-4-imidazolecarboxylate (R07405, EC 5.4.99.18). Catalysed by 5-(carboxyamino)imidazole ribonucleotide mutase: A3862_25255.
  1-(5'-Phosphoribosyl)-5-amino-4-(N-succinocarboxamide)-imidazole <=> 1-(5'-Phosphoribosyl)-5-amino-4-imidazolecarboxamide. 1-(5'-Phosphoribosyl)-5-amino-4-(N-succinocarboxamide)-imidazole <=> Fumarate + 1-(5'-Phosphoribosyl)-5-amino-4-imidazolecarboxamide (R04559, EC 4.3.2.2). Catalysed by adenylosuccinate lyase: A3862_02505.
  (2S,3S)-3-Hydroxy-2-methylbutanoyl-CoA <=> 2-Methylacetoacetyl-CoA. (2S,3S)-3-Hydroxy-2-methylbutanoyl-CoA + NAD+ <=> 2-Methylacetoacetyl-CoA + NADH + H+ (R04203, EC 1.1.1.35). Catalysed by 3-hydroxyacyl-CoA dehydrogenase / enoyl-CoA hydratase / 3-hydroxybutyryl-CoA epimerase: A3862_02210.
  (2S,3S)-3-Hydroxy-2-methylbutanoyl-CoA <=> 2-Methylbut-2-enoyl-CoA. (2S,3S)-3-Hydroxy-2-methylbutanoyl-CoA <=> 2-Methylbut-2-enoyl-CoA + H2O (R04204, EC 4.2.1.17). Catalysed by enoyl-CoA hydratase: A3862_12530; 3-hydroxyacyl-CoA dehydrogenase / enoyl-CoA hydratase / 3-hydroxybutyryl-CoA epimerase: A3862_02210.
  2-Octaprenyl-6-methoxy-1,4-benzoquinone <=> 2-Octaprenyl-3-methyl-6-methoxy-1,4-benzoquinone. 2-Octaprenyl-6-methoxy-1,4-benzoquinone + S-Adenosyl-L-methionine <=> 2-Octaprenyl-3-methyl-6-methoxy-1,4-benzoquinone + S-Adenosyl-L-homocysteine (R04990). Catalysed by demethylmenaquinone methyltransferase / 2-methoxy-6-polyprenyl-1,4-benzoquinol methylase: A3862_18395.
  Ethanol <=> Acetaldehyde. Ethanol + 2 Ferricytochrome c <=> 2 Ferrocytochrome c + Acetaldehyde + 2 H+ (R05198, EC 1.1.2.8). Catalysed by alcohol dehydrogenase (cytochrome c): A3862_18705, A3862_26515.
  Ethanol <=> Acetaldehyde. Ethanol + 2 Ferricytochrome cL <=> Acetaldehyde + 2 Ferrocytochrome cL + 2 H+ (R09127, EC 1.1.2.7). Catalysed by methanol dehydrogenase (cytochrome c) subunit 1: A3862_10300.
  UDP-glucose <=> Amylose. UDP-glucose + Amylose <=> UDP + Amylose (R00292, EC 2.4.1.11). Catalysed by glycogen synthase: A3862_01365.
  D-Fructose <=> D-Fructose 6-phosphate. ATP + D-Fructose <=> ADP + D-Fructose 6-phosphate (R00760, EC 2.7.1.4). Catalysed by fructokinase: A3862_20185.
  UDP-glucose <=> Sucrose 6'-phosphate. UDP-glucose + D-Fructose 6-phosphate <=> UDP + Sucrose 6'-phosphate (R00766, EC 2.4.1.14). Catalysed by sucrose-phosphate synthase: A3862_28905.
  Sucrose <=> D-Fructose. Sucrose + H2O <=> D-Fructose + D-Glucose (R00801, EC 3.2.1.20). Catalysed by alpha-glucosidase: A3862_22895.
  alpha,alpha'-Trehalose 6-phosphate <=> alpha,alpha-Trehalose. alpha,alpha'-Trehalose 6-phosphate + H2O <=> alpha,alpha-Trehalose + Orthophosphate (R02778, EC 3.1.3.12). Catalysed by trehalose 6-phosphate phosphatase: A3862_03210.
  Enzyme N6-(dihydrolipoyl)lysine + NAD+ <=> Enzyme N6-(lipoyl)lysine + NADH + H+ (R07618, EC 1.8.1.4). Catalysed by dihydrolipoyl dehydrogenase: A3862_02640, A3862_12865, A3862_25610, A3862_25945.

[Other genes on the map]
  A3862_11590: phosphate acyltransferase [K03621; EC 2.3.1.274]
  A3862_09925: TIGR00701 family protein [K08973; EC 1.3.99.-]

The pathway described above: Biosynthesis of secondary metabolites - Methylobacterium sp. XJLW
KEGG pathway metx01110
Class: Pathway map

[Modules complete in this genome]
  Valine/isoleucine biosynthesis, pyruvate => valine / 2-oxobutanoate => isoleucine (M00019)
  Cysteine biosynthesis, serine => cysteine (M00021)
  Tryptophan biosynthesis, chorismate => tryptophan (M00023)
  Histidine biosynthesis, PRPP => histidine (M00026)
  Leucine biosynthesis, 2-oxoisovalerate => 2-oxoisocaproate (M00432)
  dTDP-L-Rha biosynthesis, Glc-1P => dTDP-L-Rha (M00793)

[Related pathways]
  Glycolysis / Gluconeogenesis; Citrate cycle (TCA cycle); Pentose phosphate pathway; Ascorbate and aldarate metabolism; Ubiquinone and other terpenoid-quinone biosynthesis; Arginine biosynthesis; Purine metabolism; Alanine, aspartate and glutamate metabolism; Glycine, serine and threonine metabolism; Monobactam biosynthesis; Cysteine and methionine metabolism; Valine, leucine and isoleucine degradation; Valine, leucine and isoleucine biosynthesis; Lysine biosynthesis; Penicillin and cephalosporin biosynthesis; Carbapenem biosynthesis; Histidine metabolism; Tryptophan metabolism; Phenylalanine, tyrosine and tryptophan biosynthesis; Novobiocin biosynthesis; Phenazine biosynthesis; Phosphonate and phosphinate metabolism; Cyanoamino acid metabolism; Starch and sucrose metabolism; Streptomycin biosynthesis; Polyketide sugar unit biosynthesis; Acarbose and validamycin biosynthesis; Glycerophospholipid metabolism; alpha-Linolenic acid metabolism; Glyoxylate and dicarboxylate metabolism; Butanoate metabolism; Riboflavin metabolism; Pantothenate and CoA biosynthesis; Porphyrin metabolism; Terpenoid backbone biosynthesis; Carotenoid biosynthesis; Sesquiterpenoid and triterpenoid biosynthesis; Biosynthesis of various plant secondary metabolites
